L-arabinose degradation II in an organism or community that the file does not name
Subsystem of 380_genome (pavan-kumar-s/community_modelling), a genome-scale metabolic model of an organism or community that the file does not name. It holds 28 reactions and 15 genes.

reaction | equation | compartment | EC | gene rule | PMID
rxn00763_c0: Glycerol:NAD+ oxidoreductase | NAD + Glycerol ⇌ H+ + NADH + D-Glyceraldehyde | cytosol | 1.1.1.21, 1.1.1.139 | NODE_16_11568_10426 or NODE_21_24611_25450 or NODE_3_194775_195821 or NODE_5_193755_192700 or NODE_6_270223_272793 | -
rxn00765_c0: Glycerol:NADP+ oxidoreductase | NADP + Glycerol ⇌ H+ + NADPH + D-Glyceraldehyde | cytosol | 1.1.1.21, 1.1.1.139 | NODE_11_116327_117382 or NODE_19_25795_24620 or NODE_2_471174_469999 or NODE_21_24611_25450 or NODE_3_301966_303138 or NODE_3_189081_190139 or NODE_3_271584_272675 or NODE_6_153452_154534 | -
rxn01043_c0: Xylitol:NADP+ oxidoreductase | NADP + Xylitol ⇌ H+ + NADPH + Xylose | cytosol | 1.1.1.21, 1.1.1.139 | NODE_21_24611_25450 | -
rxn01290_c0: L-Arabitol:NAD+ 1-oxidoreductase | NAD + L-Lyxitol ⇌ H+ + NADH + L-Arabinose | cytosol | 1.1.1.21, 1.1.1.139 | NODE_21_24611_25450 | -
rxn01291_c0: L-Arabitol:NADP+ 1-oxidoreductase | NADP + L-Lyxitol ⇌ H+ + NADPH + L-Arabinose | cytosol | 1.1.1.21, 1.1.1.139 | NODE_21_24611_25450 | -
rxn01310_c0: D-Glucitol:NADP+ 1-oxidoreductase | NADP + Sorbitol ⇌ H+ + D-Glucose + NADPH | cytosol | 1.1.1.21, 1.1.1.139 | NODE_21_24611_25450 | -
rxn01391_c0: L-arabinitol:NAD+ 4-oxidoreductase (L-xylulose-forming) | NAD + L-Lyxitol ⇌ H+ + NADH + L-Lyxulose | cytosol | 1.1.1.12 | NODE_2_307739_306984 | -
rxn01392_c0: Xylitol:NADP+ 4-oxidoreductase (L-xylulose-forming) | NADP + Xylitol ⇌ H+ + NADPH + L-Lyxulose | cytosol | 1.1.1.10 | NODE_6_222883_223620 | -
rxn01879_c0: Propane-1,2-diol:NAD+ 1-oxidoreductase | NADP + 1,2-Propanediol ⇌ H+ + NADPH + Lactaldehyde | cytosol | 1.1.1.21, 1.1.1.139 | NODE_21_24611_25450 | -
rxn01835_c0: Lactaldehyde:NAD+ 1-oxidoreductase | NAD + Lactaldehyde ⇌ H+ + NADH + 2-Oxopropanal | cytosol | 1.1.1.21, 1.1.1.139 | NODE_21_24611_25450 | -
rxn01831_c0: (R)-Lactaldehyde:NAD+ oxidoreductase | NAD + D-Lactaldehyde ⇌ H+ + NADH + 2-Oxopropanal | cytosol | 1.1.1.78 | NODE_21_24611_25450 or NODE_9_137816_138793 | -
rxn15341_c0: Lactaldehyde:NAD+ 1-oxidoreductase | NAD + L-Lactaldehyde ⇌ H+ + NADH + 2-Oxopropanal | cytosol | 1.1.1.21, 1.1.1.139 | NODE_21_24611_25450 | -
rxn06252_c0: Alditol:NAD+ 1-oxidoreductase | NAD + Alditol ⇌ H+ + NADH + Aldose | cytosol | 1.1.1.21, 1.1.1.139 | NODE_21_24611_25450 | -
rxn06253_c0: Alditol:NADP+ 1-oxidoreductase | NADP + Alditol ⇌ H+ + NADPH + Aldose | cytosol | 1.1.1.21, 1.1.1.139 | NODE_21_24611_25450 | -
rxn11551_c0: galactitol:NAD+ 1-oxidoreductase | H+ + NADH + Galactose ⇌ NAD + Dulcose | cytosol | 1.1.1.21, 1.1.1.139 | NODE_21_24611_25450 | -
rxn11552_c0: galactitol:NADP+ 1-oxidoreductase | H+ + NADPH + Galactose ⇌ NADP + Dulcose | cytosol | 1.1.1.21, 1.1.1.139 | NODE_21_24611_25450 | -
rxn15122_c0: galactitol:NAD+ 1-oxidoreductase | H+ + NADH + beta D-Galactose ⇌ NAD + Dulcose | cytosol | 1.1.1.21, 1.1.1.139 | NODE_21_24611_25450 | -
rxn15123_c0: galactitol:NAD+ 1-oxidoreductase | H+ + NADH + alpha-D-Galactose ⇌ NAD + Dulcose | cytosol | 1.1.1.21, 1.1.1.139 | NODE_21_24611_25450 | -
rxn15126_c0: galactitol:NADP+ 1-oxidoreductase | H+ + NADPH + beta D-Galactose ⇌ NADP + Dulcose | cytosol | 1.1.1.21, 1.1.1.139 | NODE_21_24611_25450 | -
rxn15127_c0: galactitol:NADP+ 1-oxidoreductase | H+ + NADPH + alpha-D-Galactose ⇌ NADP + Dulcose | cytosol | 1.1.1.21, 1.1.1.139 | NODE_21_24611_25450 | -
rxn15189_c0: xylitol:NADP+ oxidoreductase | NADP + Xylitol ⇌ H+ + NADPH + alpha-D-Xylose | cytosol | 1.1.1.21, 1.1.1.139 | NODE_21_24611_25450 | -
rxn15190_c0: xylitol:NADP+ oxidoreductase | NADP + Xylitol ⇌ H+ + NADPH + beta-D-Xylose | cytosol | 1.1.1.21, 1.1.1.139 | NODE_21_24611_25450 | -
rxn15238_c0: L-Arabitol:NAD+ 1-oxidoreductase | NAD + L-Lyxitol ⇌ H+ + NADH + beta-L-Arabinose | cytosol | 1.1.1.21, 1.1.1.139 | NODE_21_24611_25450 | -
rxn15240_c0: L-Arabitol:NADP+ 1-oxidoreductase | NADP + L-Lyxitol ⇌ H+ + NADPH + beta-L-Arabinose | cytosol | 1.1.1.21, 1.1.1.139 | NODE_21_24611_25450 | -
rxn15239_c0: L-Arabitol:NAD+ 1-oxidoreductase | NAD + L-Lyxitol ⇌ H+ + NADH + alpha-L-Arabinose | cytosol | 1.1.1.21, 1.1.1.139 | NODE_21_24611_25450 | -
rxn15241_c0: L-Arabitol:NADP+ 1-oxidoreductase | NADP + L-Lyxitol ⇌ H+ + NADPH + alpha-L-Arabinose | cytosol | 1.1.1.21, 1.1.1.139 | NODE_21_24611_25450 | -
rxn15345_c0: Propane-1,2-diol:NAD+ 1-oxidoreductase | NADP + (2S)-propane-1,2-diol ⇌ H+ + NADPH + L-Lactaldehyde | cytosol | 1.1.1.21, 1.1.1.139 | NODE_21_24611_25450 | -
rxn15346_c0: Propane-1,2-diol:NAD+ 1-oxidoreductase | NADP + (R)-1,2-Propanediol ⇌ H+ + NADPH + D-Lactaldehyde | cytosol | 1.1.1.21, 1.1.1.139 | NODE_21_24611_25450 | -